# Butanoate metabolism - Sulfolobus acidocaldarius N8
KEGG pathway sacn00650
Organism: Sulfolobus acidocaldarius N8 (Prokaryotes > Archaea > Thermoproteota > Sulfolobus)
Derived from the reference map by orthology, which does not show that the pathway is active here.
Only part of this genome's gene assignments is listed here.
Class: Metabolism > Carbohydrate metabolism

## Reactions
  Acetyl-CoA <=> Acetoacetyl-CoA. 2 Acetyl-CoA <=> CoA + Acetoacetyl-CoA (R00238, EC 2.3.1.16, 2.3.1.9). Catalysed by acetyl-CoA C-acetyltransferase: SacN8_04675, SacN8_05455, SacN8_06640, SacN8_08400, SacN8_10770, SacN8_10875, SacN8_10880, SacN8_11155.
  Acetoacetyl-CoA + Acetyl-CoA => (S)-3-Hydroxy-3-methylglutaryl-CoA. (S)-3-Hydroxy-3-methylglutaryl-CoA + CoA <=> Acetyl-CoA + H2O + Acetoacetyl-CoA (R01978, EC 2.3.3.10). Catalysed by hydroxymethylglutaryl-CoA synthase: SacN8_06645.
  4-Aminobutanoate <=> Succinate semialdehyde. 4-Aminobutanoate + 2-Oxoglutarate <=> Succinate semialdehyde + L-Glutamate (R01648, EC 2.6.1.19). Catalysed by 4-aminobutyrate aminotransferase: SacN8_04985.
  Succinate <=> Fumarate. Quinone + Succinate <=> Hydroquinone + Fumarate (R02164, EC 1.3.5.1). Catalysed by succinate dehydrogenase flavoprotein subunit: sdhA (SacN8_04765); succinate dehydrogenase iron-sulfur subunit: SacN8_04760.
  Pyruvate => (S)-2-Acetolactate. (S)-2-Acetolactate + CO2 <=> 2 Pyruvate (R00226, EC 2.2.1.6). Catalysed by acetolactate synthase I/II/III large subunit: SacN8_05530, SacN8_07570, SacN8_11120.
  Pyruvate => Acetyl-CoA. 2 Reduced ferredoxin + Acetyl-CoA + CO2 + 2 H+ <=> 2 Oxidized ferredoxin + Pyruvate + CoA (R01196, EC 1.2.7.1, 1.2.7.11). Catalysed by pyruvate ferredoxin oxidoreductase alpha subunit: SacN8_10975; pyruvate ferredoxin oxidoreductase beta subunit: SacN8_10980; pyruvate ferredoxin oxidoreductase delta subunit: SacN8_05290, SacN8_10970; pyruvate ferredoxin oxidoreductase gamma subunit: SacN8_10965; 2-oxoglutarate/2-oxoacid ferredoxin oxidoreductase subunit alpha: SacN8_01005, SacN8_11255; 2-oxoglutarate/2-oxoacid ferredoxin oxidoreductase subunit beta: SacN8_01000, SacN8_11260.
  Crotonoyl-CoA <=> (S)-3-Hydroxybutanoyl-CoA. (S)-3-Hydroxybutanoyl-CoA <=> Crotonoyl-CoA + H2O (R03026, EC 4.2.1.150, 4.2.1.17). Catalysed by enoyl-CoA hydratase: SacN8_11145; short-chain-enoyl-CoA hydratase: SacN8_08625.
  (R)-3-Hydroxybutanoyl-CoA <=> Crotonoyl-CoA. (R)-3-Hydroxybutanoyl-CoA <=> Crotonoyl-CoA + H2O (R03027, EC 4.2.1.55). Catalysed by 3-hydroxybutyryl-CoA dehydratase: SacN8_05200.
  Vinylacetyl-CoA <=> Crotonoyl-CoA (R03031, EC 5.3.3.3). Catalysed by 4-hydroxybutyryl-CoA dehydratase / vinylacetyl-CoA-Delta-isomerase: SacN8_05365, SacN8_10430.
  2-Hydroxyglutarate <=> 2-Hydroxyglutaryl-CoA. Acetyl-CoA + 2-Hydroxyglutarate <=> Acetate + 2-Hydroxyglutaryl-CoA (R04000, EC 2.8.3.12). Catalysed by glutaconate CoA-transferase, subunit A: SacN8_01800; glutaconate CoA-transferase, subunit B: SacN8_01795.
  4-Hydroxybutyryl-CoA <=> Crotonoyl-CoA. 4-Hydroxybutyryl-CoA <=> Crotonoyl-CoA + H2O (R10782, EC 4.2.1.120). Catalysed by 4-hydroxybutyryl-CoA dehydratase / vinylacetyl-CoA-Delta-isomerase: SacN8_05365, SacN8_10430.
